YL44 (AGStecher/OMM12-Resource): 2-carboxy-1,4-naphthoquinol biosynthesis
Organism: Akkermansia muciniphila
3 reactions and 2 genes.

- Succinylbenzoyl-CoA -> CoA + 1-4-Dihydroxy-2-naphthoate in the cytosol. O-Succinylbenzoyl-CoA 1,4-dihydroxy-2-naphthoate-lyase (EC 4.1.3.36), encoded by QQR32490_1. KEGG R04150; MetaNetX MNXR102012.
- H+ + Succinylbenzoyl-CoA -> H2O + 1,4-Dihydroxy-2-naphthoyl-CoA in the cytosol. 4-(2-carboxyphenyl)-4-oxobutanoyl-CoA dehydratase (cyclizing) (EC 4.1.3.36), encoded by QQR32490_1. KEGG R07263; MetaNetX MNXR110946.
- H+ + 2-Oxoglutarate + Isochorismate -> CO2 + 2-Succinyl-5-enolpyruvyl-6-hydroxy-3-cyclohexene-1-carboxylate in the cytosol. 2-succinyl-5-enolpyruvyl-6-hydroxy-3-cyclohexene-1-carboxylate synthase (EC 2.2.1.9), encoded by QQR34179_1. KEGG R08165; MetaNetX MNXR104329.

Genes: QQR32490_1, QQR34179_1